# Starch and sucrose metabolism - Actinobacillus pleuropneumoniae JL03 (serotype 3)
KEGG pathway apj00500
Organism: Actinobacillus pleuropneumoniae JL03 (serotype 3) (Prokaryotes > Bacteria > other Gammaproteobacteria > Actinobacillus)
The steps and any description are KEGG's general ones. This genome's genes are matched to them by orthology.
Class: Metabolism > Carbohydrate metabolism

[Glycogen biosynthesis, glucose-1P => glycogen/starch (module M00854, complete in this genome)]
Step 1: D-Glucose 1-phosphate => UDP-glucose. UTP + D-Glucose 1-phosphate <=> Diphosphate + UDP-glucose (R00289, EC 2.7.7.9). Catalysed by UTP--glucose-1-phosphate uridylyltransferase: galU (APJL_0641).
Step 2: UDP-glucose => Amylose. Reaction R00292. No gene is listed for this step.
Step 3: From the substrate of step 1: D-Glucose 1-phosphate => ADP-glucose. ATP + D-Glucose 1-phosphate <=> Diphosphate + ADP-glucose (R00948, EC 2.7.7.27). Catalysed by glucose-1-phosphate adenylyltransferase: glgC (APJL_0364).
Step 4: ADP-glucose => Amylose. ADP-glucose + Amylose <=> ADP + Amylose (R02421, EC 2.4.1.21). Catalysed by starch synthase: glgA (APJL_0365).
Step 5: Amylose <=> Starch (R02110, EC 2.4.1.18). Catalysed by 1,4-alpha-glucan branching enzyme: glgB (APJL_0362).

[Further reactions]
  Starch => D-Glucose 1-phosphate. Starch + Orthophosphate <=> Amylose + D-Glucose 1-phosphate (R02111, EC 2.4.1.1). Catalysed by glycogen phosphorylase: glgP (APJL_1244), APJL_0366; 4-alpha-glucanotransferase: malQ (APJL_1252); glycogen debranching enzyme: glgX (APJL_0363).
  D-Glucose 6-phosphate <=> D-Fructose 6-phosphate (R00771, EC 5.3.1.9). Catalysed by glucose-6-phosphate isomerase: pgi (APJL_1156).
  alpha,alpha-Trehalose => alpha,alpha'-Trehalose 6-phosphate. alpha,alpha-Trehalose + Protein N(pi)-phospho-L-histidine <=> alpha,alpha'-Trehalose 6-phosphate + Protein histidine (R02780, EC 2.7.1.201). Catalysed by sugar PTS system EIIA component: crr (APJL_1338).
  Maltose => D-Glucose. Maltose + H2O <=> 2 D-Glucose (R00028, EC 3.2.1.20). Catalysed by alpha-glucosidase: APJL_1039.
  Maltose => Maltose 6'-phosphate. Protein N(pi)-phospho-L-histidine + Maltose <=> Protein histidine + Maltose 6'-phosphate (R04111, EC 2.7.1.208). Catalysed by sugar PTS system EIIA component: crr.
  Maltose => D-Glucose + Amylose. Amylose + n D-Glucose <=> n Maltose (R05196, EC 2.4.1.25). Catalysed by 4-alpha-glucanotransferase: malQ.
  Sucrose => D-Glucose + D-Fructose. Sucrose + H2O <=> D-Fructose + D-Glucose (R00801, EC 3.2.1.20, 3.2.1.26). Catalysed by alpha-glucosidase: APJL_1039; beta-fructofuranosidase: scrB (APJL_2084).
  D-Fructose => D-Fructose 6-phosphate. ATP + D-Fructose <=> ADP + D-Fructose 6-phosphate (R00760, EC 2.7.1.4). Catalysed by fructokinase: rbsK3 (APJL_2085).
  Sucrose => Sucrose 6-phosphate. Sucrose + Protein N(pi)-phospho-L-histidine <=> Sucrose 6-phosphate + Protein histidine (R00811, EC 2.7.1.211). Catalysed by sucrose PTS system EIIBCA or EIIBC component: ptsB (APJL_1333).
  Sucrose 6-phosphate => D-Fructose + D-Glucose 6-phosphate. Sucrose 6-phosphate + H2O <=> D-Fructose + D-Glucose 6-phosphate (R03921, EC 3.2.1.26). Catalysed by beta-fructofuranosidase: scrB.

[Compounds on the reference map, across all species]
UDP-glucose; D-Glucose; D-Fructose 6-phosphate; Sucrose; D-Glucose 6-phosphate; D-Fructose; D-Glucose 1-phosphate; Cellobiose; Maltose; Isomaltose; Starch; Dextran; GDP-glucose; ADP-glucose; CDP-glucose; beta-D-Glucose 1-phosphate; alpha,alpha'-Trehalose 6-phosphate; Amylose; Dextrin; Cellulose; beta-D-Glucoside; 1,3-beta-D-Glucan; Cyclomaltodextrin; alpha,alpha-Trehalose; alpha-D-Glucose 1,6-bisphosphate; Levanbiose; Cellodextrin; Maltodextrin; Sucrose 6'-phosphate; Maltose 6'-phosphate; (2,1-beta-D-Fructosyl)n; 6-Phospho-beta-D-glucosyl-(1,4)-D-glucose; 3-Ketosucrose; Levan; 1-alpha-D-[(1->4)-alpha-D-Glucosyl](n-1)-alpha-D-glucopyranoside; Sucrose 6-phosphate; alpha-Maltose 1-phosphate

[Modules complete in this genome]
  Glycogen biosynthesis, glucose-1P => glycogen/starch (M00854)

[Related pathways]
  Glycolysis / Gluconeogenesis; Amino sugar and nucleotide sugar metabolism
